One subsystem of ECOR50_model (tsuruubi/ECORMA), a genome-scale metabolic model of an organism or community that the file does not name: 5 reactions and 5 genes.
The model file names no subsystems; reactions are grouped by the subsystem or pathway that their identifiers have in BiGG, VMH, KEGG or MetaCyc, so a group may be only a fragment of its pathway.

1. Dehydroglycine Hydratase
   Dehydroglycine + H2O + H+ -> Glyoxylate + Ammonium  (cytosol)
   Genes: none (spontaneous)

2. Glyoxalate carboligase, EC 4.1.1.47
   2 Glyoxylate + H+ -> 2-Hydroxy-3-oxopropanoate + CO2  (cytosol)
   Genes: ECOR50_cds_3261

3. Glycolate dehydrogenase (NAD), EC 1.1.1.26, 1.1.1.29, 1.1.1.79
   Glyoxylate + H+ + NADH -> Glycolate + NAD+  (cytosol)
   Genes: ECOR50_cds_2075 or ECOR50_cds_2137

4. Glycolate dehydrogenase (NADP), EC 1.1.1.79
   Glyoxylate + H+ + NADPH -> Glycolate + NADP+  (cytosol)
   Genes: ECOR50_cds_2075 or ECOR50_cds_2137

5. Glycerate kinase, EC 2.7.1.31
   ATP + (R)-Glycerate -> 3-Phospho-D-glycerate + ADP + H+  (cytosol)
   Genes: ECOR50_cds_2950 or ECOR50_cds_3267

Subsystem: Glyoxylate Metabolism